Glyoxylate and dicarboxylate metabolism in Clostridium sp 7 3 54FAA
Subsystem of AGORA2 Clostridium sp 7 3 54FAA, a genome-scale metabolic model of Clostridium sp 7 3 54FAA, version 2.01. It holds 9 reactions and 7 genes.

1. Phosphoglycolate Phosphatase (PGLYCP), EC 3.1.3.18
   2-phosphonatoglycolate(3-) + Water => glycolate + hydrogenphosphate  (cytosol)
   Genes: HMPREF1020_RS07610 or HMPREF1020_RS08115 or HMPREF1020_RS10085

2. Glycolate oxidase (GLYCTO1), EC 1.1.3.15
   glycolate + O2 => glyoxylate + Hydrogen peroxide  (cytosol)
   Genes: HMPREF1020_RS07040 and unknown gene

3. Glycolate oxidase (GLYCTO2), EC 1.1.3.15
   glycolate + Ubiquinone-8 => glyoxylate + Ubiquinol-8  (cytosol)
   Genes: unknown genes and HMPREF1020_RS07040

4. Glycolate oxidase (GLYCTO3), EC 1.1.3.15
   glycolate + Menaquinone 8 => glyoxylate + Menaquinol 8  (cytosol)
   Genes: HMPREF1020_RS07040 and unknown genes

5. Glycolate oxidase (GLYCTO4), EC 1.1.3.15
   2-Demethylmenaquinone 8 + glycolate => 2-Demethylmenaquinol 8 + glyoxylate  (cytosol)
   Genes: unknown genes and HMPREF1020_RS07040

6. (R,R)-tartrate carboxy-lyase (D-glycerate-forming), irreversible (TARCGLYLi)
   proton + L-tartrate => Carbon dioxide + D-glycerate  (cytosol)
   Genes: HMPREF1020_RS01755 and HMPREF1020_RS01755

7. L(+)-tartrate dehydratase (TARTD), EC 4.2.1.32
   L-tartrate => Water + Oxaloacetate  (cytosol)
   Genes: HMPREF1020_RS23550 or HMPREF1020_RS23545

8. tartrate dehydrogenase (TARTRDH), EC 1.1.1.93
   Nicotinamide adenine dinucleotide + L-tartrate <=> proton + Nicotinamide adenine dinucleotide - reduced + Oxaloglycolate  (cytosol)
   Genes: HMPREF1020_RS01755 and HMPREF1020_RS01755

9. meso-Tartaric acid:NAD+ oxidoreductase (TARTRDH2), EC 1.1.1.93
   Nicotinamide adenine dinucleotide + meso-Tartrate <=> proton + Nicotinamide adenine dinucleotide - reduced + Oxaloglycolate  (cytosol)
   Genes: HMPREF1020_RS01755 and HMPREF1020_RS01755